Microbial metabolism in diverse environments - Methylobacterium nodulans (part 1 of 3)
KEGG pathway mno01120
Organism: Methylobacterium nodulans (Prokaryotes > Bacteria > Alphaproteobacteria > Methylobacterium)
Projected from a reference pathway through KEGG orthologs, so not all of it need apply to this organism.
Class: Pathway map

Pentose phosphate pathway (Pentose phosphate cycle) (module M00004, complete in this genome):
1) beta-D-Glucose 6-phosphate <=> D-Glucono-1,5-lactone 6-phosphate. beta-D-Glucose 6-phosphate + NADP+ <=> D-Glucono-1,5-lactone 6-phosphate + NADPH + H+ (R02736, EC 1.1.1.363, 1.1.1.49). Catalysed by glucose-6-phosphate 1-dehydrogenase: Mnod_1704, Mnod_7447. Alternatively: beta-D-Glucose 6-phosphate + NAD+ <=> D-Glucono-1,5-lactone 6-phosphate + NADH + H+ (R10907, EC 1.1.1.363). Catalysed by glucose-6-phosphate 1-dehydrogenase: Mnod_1704, Mnod_7447.
2) D-Glucono-1,5-lactone 6-phosphate <=> 6-Phospho-D-gluconate. D-Glucono-1,5-lactone 6-phosphate + H2O <=> 6-Phospho-D-gluconate (R02035, EC 3.1.1.31). Catalysed by 6-phosphogluconolactonase: Mnod_7448.
3) 6-Phospho-D-gluconate <=> D-Ribulose 5-phosphate. 6-Phospho-D-gluconate + NADP+ <=> D-Ribulose 5-phosphate + CO2 + NADPH + H+ (R01528, EC 1.1.1.44). Catalysed by 6-phosphogluconate dehydrogenase: Mnod_7446. Alternatively: 6-Phospho-D-gluconate + NAD+ <=> D-Ribulose 5-phosphate + CO2 + NADH + H+ (R10221, EC 1.1.1.343). Catalysed by 6-phosphogluconate dehydrogenase: Mnod_7446.
4) D-Ribulose 5-phosphate <=> D-Xylulose 5-phosphate (R01529, EC 5.1.3.1). Catalysed by ribulose-phosphate 3-epimerase: Mnod_1739.
5) From the product of step 3: D-Ribulose 5-phosphate <=> D-Ribose 5-phosphate. D-Ribose 5-phosphate <=> D-Ribulose 5-phosphate (R01056, EC 5.3.1.6). Catalysed by ribose 5-phosphate isomerase A: Mnod_4669.
6) D-Ribose 5-phosphate + D-Xylulose 5-phosphate <=> Sedoheptulose 7-phosphate + D-Glyceraldehyde 3-phosphate. Sedoheptulose 7-phosphate + D-Glyceraldehyde 3-phosphate <=> D-Ribose 5-phosphate + D-Xylulose 5-phosphate (R01641, EC 2.2.1.1). Catalysed by transketolase: Mnod_2874, Mnod_4382, Mnod_4383, Mnod_4387, Mnod_5659, Mnod_5660.
7) Sedoheptulose 7-phosphate + D-Glyceraldehyde 3-phosphate <=> D-Erythrose 4-phosphate + D-Fructose 6-phosphate (R08575, EC 2.2.1.2). Catalysed by transaldolase / glucose-6-phosphate isomerase: Mnod_7445.
8) D-Erythrose 4-phosphate + D-Xylulose 5-phosphate <=> D-Fructose 6-phosphate + D-Glyceraldehyde 3-phosphate. D-Fructose 6-phosphate + D-Glyceraldehyde 3-phosphate <=> D-Erythrose 4-phosphate + D-Xylulose 5-phosphate (R01067, EC 2.2.1.1). Catalysed by transketolase: Mnod_2874, Mnod_4382, Mnod_4383, Mnod_4387, Mnod_5659, Mnod_5660.
9) D-Fructose 6-phosphate <=> alpha-D-Glucose 6-phosphate. alpha-D-Glucose 6-phosphate <=> D-Fructose 6-phosphate (R13199, EC 5.3.1.9). Catalysed by transaldolase / glucose-6-phosphate isomerase: Mnod_7445.
10) alpha-D-Glucose 6-phosphate <=> beta-D-Glucose 6-phosphate (R02739, EC 5.3.1.9). Catalysed by transaldolase / glucose-6-phosphate isomerase: Mnod_7445.

Formaldehyde assimilation, serine pathway (module M00346, complete in this genome):
1) Glycine <=> L-Serine. 5,10-Methylenetetrahydrofolate + Glycine + H2O <=> Tetrahydrofolate + L-Serine (R00945, EC 2.1.2.1). Catalysed by glycine hydroxymethyltransferase: Mnod_3404, Mnod_5297, Mnod_5869, Mnod_8588.
2) L-Serine <=> Hydroxypyruvate. L-Serine + Glyoxylate <=> Hydroxypyruvate + Glycine (R00588, EC 2.6.1.45). Catalysed by alanine-glyoxylate transaminase / serine-glyoxylate transaminase / serine-pyruvate transaminase: Mnod_2767, Mnod_4911, Mnod_7112.
3) Hydroxypyruvate <=> D-Glycerate. D-Glycerate + NAD+ <=> Hydroxypyruvate + NADH + H+ (R01388, EC 1.1.1.26, 1.1.1.29, 1.1.1.81). Catalysed by glyoxylate reductase: Mnod_0378; glycerate dehydrogenase: Mnod_7113; glyoxylate/hydroxypyruvate reductase: Mnod_1511, Mnod_2906.
4) D-Glycerate <=> 2-Phospho-D-glycerate. D-Glycerate + ATP <=> 2-Phospho-D-glycerate + ADP (R08572, EC 2.7.1.165). Catalysed by glycerate 2-kinase: Mnod_0654, Mnod_5964.
5) 2-Phospho-D-glycerate <=> Phosphoenolpyruvate. 2-Phospho-D-glycerate <=> Phosphoenolpyruvate + H2O (R00658, EC 4.2.1.11). Catalysed by enolase 1/2/3: Mnod_6511, Mnod_7783.
6) Phosphoenolpyruvate <=> Oxaloacetate. Orthophosphate + Oxaloacetate <=> H2O + Phosphoenolpyruvate + CO2 (R00345, EC 4.1.1.31). Catalysed by phosphoenolpyruvate carboxylase: Mnod_4503, Mnod_7118.
7) Oxaloacetate <=> (S)-Malate. (S)-Malate + NAD+ <=> Oxaloacetate + NADH + H+ (R00342, EC 1.1.1.37). Catalysed by malate dehydrogenase: Mnod_1123.
8) (S)-Malate <=> L-Malyl-CoA. ATP + (S)-Malate + CoA <=> ADP + Orthophosphate + L-Malyl-CoA (R01256, EC 6.2.1.9). Catalysed by malate-CoA ligase subunit alpha: Mnod_7117; malate-CoA ligase subunit beta: Mnod_7116.
9) L-Malyl-CoA <=> Glyoxylate. L-Malyl-CoA <=> Acetyl-CoA + Glyoxylate (R00473, EC 4.1.3.24). Catalysed by malyl-CoA/(S)-citramalyl-CoA lyase: Mnod_7119, Mnod_7178.
10) Glyoxylate <=> Glycine. Reaction R00588 (Mnod_2767, Mnod_4911, Mnod_7112), as in step 2 of module M00346.

Benzoate degradation, benzoate => catechol / methylbenzoate => methylcatechol (module M00551, complete in this genome):
1) Benzoate <=> (1R,6S)-1,6-Dihydroxycyclohexa-2,4-diene-1-carboxylate. Benzoate + NADH + H+ + Oxygen <=> (1R,6S)-1,6-Dihydroxycyclohexa-2,4-diene-1-carboxylate + NAD+ (R05621, EC 1.14.12.10). Catalysed by benzoate/toluate 1,2-dioxygenase subunit alpha: Mnod_2368; benzoate/toluate 1,2-dioxygenase subunit beta: Mnod_2369; benzoate/toluate 1,2-dioxygenase reductase component: Mnod_2370.
2) (1R,6S)-1,6-Dihydroxycyclohexa-2,4-diene-1-carboxylate <=> Catechol. (1R,6S)-1,6-Dihydroxycyclohexa-2,4-diene-1-carboxylate + NAD+ <=> Catechol + NADH + CO2 + H+ (R00813, EC 1.3.1.25). Catalysed by dihydroxycyclohexadiene carboxylate dehydrogenase: Mnod_2371.
3) New starting compound: Toluate <=> cis-1,2-Dihydroxy-4-methylcyclohexa-3,5-diene-1-carboxylate. Toluate + Oxygen + NADH + H+ <=> cis-1,2-Dihydroxy-4-methylcyclohexa-3,5-diene-1-carboxylate + NAD+ (R05290, EC 1.14.12.-). Catalysed by benzoate/toluate 1,2-dioxygenase subunit alpha: Mnod_2368; benzoate/toluate 1,2-dioxygenase subunit beta: Mnod_2369; benzoate/toluate 1,2-dioxygenase reductase component: Mnod_2370.
4) cis-1,2-Dihydroxy-4-methylcyclohexa-3,5-diene-1-carboxylate <=> 4-Methylcatechol. cis-1,2-Dihydroxy-4-methylcyclohexa-3,5-diene-1-carboxylate + NAD+ <=> 4-Methylcatechol + CO2 + NADH + H+ (R05292, EC 1.3.1.67). Catalysed by dihydroxycyclohexadiene carboxylate dehydrogenase: Mnod_2371.
5) New starting compound: o-Toluate <=> 1,2-Dihydroxy-6-methylcyclohexa-3,5-dienecarboxylate. o-Toluate + Oxygen + NADH + H+ <=> 1,2-Dihydroxy-6-methylcyclohexa-3,5-dienecarboxylate + NAD+ (R05428, EC 1.14.12.-). Catalysed by benzoate/toluate 1,2-dioxygenase subunit alpha: Mnod_2368; benzoate/toluate 1,2-dioxygenase subunit beta: Mnod_2369; benzoate/toluate 1,2-dioxygenase reductase component: Mnod_2370.
6) 1,2-Dihydroxy-6-methylcyclohexa-3,5-dienecarboxylate <=> 2,3-Dihydroxytoluene. 1,2-Dihydroxy-6-methylcyclohexa-3,5-dienecarboxylate + NAD+ <=> 2,3-Dihydroxytoluene + NADH + CO2 + H+ (R05314, EC 1.3.1.68). Catalysed by dihydroxycyclohexadiene carboxylate dehydrogenase: Mnod_2371.
7) New starting compound: m-Methylbenzoate <=> 1,6-Dihydroxy-5-methylcyclohexa-2,4-dienecarboxylate. m-Methylbenzoate + NADH + Oxygen + H+ <=> 1,6-Dihydroxy-5-methylcyclohexa-2,4-dienecarboxylate + NAD+ (R05665, EC 1.14.12.-). Catalysed by benzoate/toluate 1,2-dioxygenase subunit alpha: Mnod_2368; benzoate/toluate 1,2-dioxygenase subunit beta: Mnod_2369; benzoate/toluate 1,2-dioxygenase reductase component: Mnod_2370.
8) 1,6-Dihydroxy-5-methylcyclohexa-2,4-dienecarboxylate <=> 2,3-Dihydroxytoluene. 1,6-Dihydroxy-5-methylcyclohexa-2,4-dienecarboxylate + NAD+ <=> 2,3-Dihydroxytoluene + CO2 + NADH + H+ (R05309, EC 1.3.1.-). Catalysed by dihydroxycyclohexadiene carboxylate dehydrogenase: Mnod_2371.

Assimilatory sulfate reduction, sulfate => H2S (module M00176, complete in this genome):
1) Sulfate <=> Adenylyl sulfate. ATP + Sulfate <=> Diphosphate + Adenylyl sulfate (R00529, EC 2.7.7.4). Catalysed by sulfate adenylyltransferase subunit 1: Mnod_1799; sulfate adenylyltransferase subunit 2: Mnod_1800.
2) Adenylyl sulfate <=> 3'-Phosphoadenylyl sulfate. ATP + Adenylyl sulfate <=> ADP + 3'-Phosphoadenylyl sulfate (R00509, EC 2.7.1.25). Catalysed by adenylylsulfate kinase: Mnod_4032, Mnod_4837.
3) 3'-Phosphoadenylyl sulfate <=> Sulfite. Thioredoxin + 3'-Phosphoadenylyl sulfate <=> Thioredoxin disulfide + Sulfite + Adenosine 3',5'-bisphosphate (R02021, EC 1.8.4.8). Catalysed by phosphoadenosine phosphosulfate reductase: Mnod_1801.
4) Sulfite <=> Hydrogen sulfide. Hydrogen sulfide + 3 NADP+ + 3 H2O <=> Sulfite + 3 NADPH + 3 H+ (R00858, EC 1.8.1.2). Catalysed by sulfite reductase (NADPH) flavoprotein alpha-component: Mnod_1803, Mnod_2866, Mnod_3098; sulfite reductase (NADPH) hemoprotein beta-component: Mnod_1804.

Assimilatory nitrate reduction, nitrate => ammonia (module M00531, complete in this genome):
1) Nitrate <=> Nitrite. Nitrite + Acceptor + H2O <=> Nitrate + Reduced acceptor (R00798, EC 1.7.99.-). Catalysed by nitrate reductase / nitrite oxidoreductase, alpha subunit: Mnod_2128; nitrate reductase / nitrite oxidoreductase, beta subunit: Mnod_2127; assimilatory nitrate reductase catalytic subunit: Mnod_2865; nitrate reductase gamma subunit: Mnod_2125.
2) Nitrite <=> Ammonia. Ammonia + 2 H2O + 6 Oxidized ferredoxin <=> Nitrite + 6 Reduced ferredoxin + 6 H+ (R00790, EC 1.7.7.1). Catalysed by ferredoxin-nitrite reductase: Mnod_2867. Alternatively: Ammonia + 3 NAD+ + 2 H2O <=> Nitrite + 3 NADH + 3 H+ (R00787, EC 1.7.1.4). Catalysed by nitrite reductase [NAD(P)H] large subunit: Mnod_2868. Alternatively: Ammonia + 3 NADP+ + 2 H2O <=> Nitrite + 3 NADPH + 3 H+ (R00789, EC 1.7.1.4). Catalysed by nitrite reductase [NAD(P)H] large subunit: Mnod_2868.

Catechol ortho-cleavage, catechol => 3-oxoadipate (module M00568, complete in this genome):
1) Catechol <=> cis,cis-Muconate. Catechol + Oxygen <=> cis,cis-Muconate (R00817, EC 1.13.11.1). Catalysed by catechol 1,2-dioxygenase: Mnod_2372, Mnod_8639.
2) cis,cis-Muconate <=> (S)-5-Oxo-2,5-dihydrofuran-2-acetate (R06989, EC 5.5.1.1). Catalysed by muconate cycloisomerase: Mnod_2373.
3) (S)-5-Oxo-2,5-dihydrofuran-2-acetate <=> 2-Oxo-2,3-dihydrofuran-5-acetate (R06990, EC 5.3.3.4). Catalysed by muconolactone D-isomerase: Mnod_2374.
4) 2-Oxo-2,3-dihydrofuran-5-acetate <=> 3-Oxoadipate. 2-Oxo-2,3-dihydrofuran-5-acetate + H2O <=> 3-Oxoadipate (R02991, EC 3.1.1.24). Catalysed by 3-oxoadipate enol-lactonase / 4-carboxymuconolactone decarboxylase: Mnod_2083.

Phosphate acetyltransferase-acetate kinase pathway, acetyl-CoA => acetate (module M00579, complete in this genome):
1) Acetyl-CoA <=> Acetyl phosphate. Acetyl-CoA + Orthophosphate <=> CoA + Acetyl phosphate (R00230, EC 2.3.1.8). Catalysed by phosphate acetyltransferase: Mnod_0409, Mnod_6908.
2) Acetyl phosphate <=> Acetate. ATP + Acetate <=> ADP + Acetyl phosphate (R00315, EC 2.7.2.1). Catalysed by acetate kinase: Mnod_0408, Mnod_6909.

CAM (Crassulacean acid metabolism), light (module M00169, complete in this genome):
1) (S)-Malate <=> Pyruvate + CO2. (S)-Malate + NADP+ <=> Pyruvate + CO2 + NADPH + H+ (R00216, EC 1.1.1.40). Catalysed by malate dehydrogenase (oxaloacetate-decarboxylating)(NADP+): Mnod_2174, Mnod_2328, Mnod_7102.
2) Pyruvate <=> Phosphoenolpyruvate. ATP + Pyruvate + Orthophosphate <=> AMP + Phosphoenolpyruvate + Diphosphate (R00206, EC 2.7.9.1). Catalysed by pyruvate, orthophosphate dikinase: Mnod_2849.

Ethylmalonyl pathway (module M00373, partly present):
1) Acetyl-CoA <=> Acetoacetyl-CoA. 2 Acetyl-CoA <=> CoA + Acetoacetyl-CoA (R00238, EC 2.3.1.16, 2.3.1.9). Catalysed by acetyl-CoA C-acetyltransferase: Mnod_3077, Mnod_3980, Mnod_4781, Mnod_5240, Mnod_5443, Mnod_5917, Mnod_6744, Mnod_7471.
2) Acetoacetyl-CoA <=> (R)-3-Hydroxybutanoyl-CoA. (R)-3-Hydroxybutanoyl-CoA + NADP+ <=> Acetoacetyl-CoA + NADPH + H+ (R01977, EC 1.1.1.36). Catalysed by acetoacetyl-CoA reductase: Mnod_4780, Mnod_5916.
3) (R)-3-Hydroxybutanoyl-CoA <=> Crotonoyl-CoA. (R)-3-Hydroxybutanoyl-CoA <=> Crotonoyl-CoA + H2O (R03027, EC 4.2.1.55). Catalysed by 3-hydroxybutyryl-CoA dehydratase: Mnod_5970, Mnod_7894.
4) Crotonoyl-CoA <=> (2S)-Ethylmalonyl-CoA. (2S)-Ethylmalonyl-CoA + NADP+ <=> Crotonoyl-CoA + CO2 + NADPH + H+ (R09291, EC 1.3.1.85). Catalysed by crotonyl-CoA carboxylase/reductase: Mnod_0039.
5) (2S)-Ethylmalonyl-CoA <=> (2R)-Ethylmalonyl-CoA (R09979, EC 5.1.99.1). Catalysed by methylmalonyl-CoA/ethylmalonyl-CoA epimerase: Mnod_4142.
6) (2R)-Ethylmalonyl-CoA <=> (2S)-Methylsuccinyl-CoA (R09292, EC 5.4.99.63). Catalysed by ethylmalonyl-CoA mutase: Mnod_0038.
7) (2S)-Methylsuccinyl-CoA <=> 2-Methylfumaryl-CoA. (2S)-Methylsuccinyl-CoA + Electron-transferring flavoprotein <=> 2-Methylfumaryl-CoA + Reduced electron-transferring flavoprotein (R09293, EC 1.3.8.12). Catalysed by (2S)-methylsuccinyl-CoA dehydrogenase: Mnod_4511.
8) 2-Methylfumaryl-CoA <=> L-erythro-3-Methylmalyl-CoA. L-erythro-3-Methylmalyl-CoA <=> 2-Methylfumaryl-CoA + H2O (R05076, EC 4.2.1.148). Catalysed by 2-methylfumaryl-CoA hydratase: Mnod_3627.
9) L-erythro-3-Methylmalyl-CoA <=> Propanoyl-CoA + Glyoxylate. Propanoyl-CoA + Glyoxylate <=> L-erythro-3-Methylmalyl-CoA (R00934, EC 4.1.3.24). Catalysed by malyl-CoA/(S)-citramalyl-CoA lyase: Mnod_7119, Mnod_7178.
10) Glyoxylate <=> L-Malyl-CoA. Reaction R00473 (Mnod_7119, Mnod_7178), as in step 9 of module M00346.
11) L-Malyl-CoA <=> (S)-Malate. Reaction R10612. No gene is listed for this step.
12) From the product of step 9: Propanoyl-CoA <=> (S)-Methylmalonyl-CoA. ATP + Propanoyl-CoA + HCO3- <=> ADP + Orthophosphate + (S)-Methylmalonyl-CoA (R01859, EC 6.4.1.3). Catalysed by propionyl-CoA carboxylase alpha subunit: Mnod_1878; propionyl-CoA carboxylase beta subunit: Mnod_5510.
13) (S)-Methylmalonyl-CoA <=> (R)-Methylmalonyl-CoA. (R)-Methylmalonyl-CoA <=> (S)-Methylmalonyl-CoA (R02765, EC 5.1.99.1). Catalysed by methylmalonyl-CoA/ethylmalonyl-CoA epimerase: Mnod_4142.
14) (R)-Methylmalonyl-CoA <=> Succinyl-CoA (R00833, EC 5.4.99.2). Catalysed by methylmalonyl-CoA mutase: Mnod_4573, Mnod_5425.

3-Hydroxypropionate bi-cycle (module M00376, partly present):
1) Acetyl-CoA <=> Malonyl-CoA. ATP + Acetyl-CoA + HCO3- <=> ADP + Orthophosphate + Malonyl-CoA (R00742, EC 6.4.1.2). Catalysed by acetyl-CoA carboxylase, biotin carboxylase subunit: Mnod_0898, Mnod_6042; acetyl-CoA carboxylase carboxyl transferase subunit alpha: Mnod_4594; acetyl-CoA carboxylase carboxyl transferase subunit beta: Mnod_1622; acetyl-CoA carboxylase biotin carboxyl carrier protein: Mnod_0897, Mnod_0901, Mnod_6043.
2) Malonyl-CoA <=> 3-Oxopropanoate. Reaction R00740. No gene is listed for this step.
3) 3-Oxopropanoate <=> 3-Hydroxypropanoate. Reaction R09289. No gene is listed for this step.
4) 3-Hydroxypropanoate <=> 3-Hydroxypropionyl-CoA. Reaction R09286. No gene is listed for this step.
5) 3-Hydroxypropionyl-CoA <=> Propenoyl-CoA. 3-Hydroxypropionyl-CoA <=> Propenoyl-CoA + H2O (R03045, EC 4.2.1.17). Catalysed by enoyl-CoA hydratase: Mnod_0153; 3-hydroxyacyl-CoA dehydrogenase / enoyl-CoA hydratase / 3-hydroxybutyryl-CoA epimerase: Mnod_5242.
6) Propenoyl-CoA <=> Propanoyl-CoA. Propanoyl-CoA + NADP+ <=> Propenoyl-CoA + NADPH + H+ (R00919, EC 1.3.1.-). Catalysed by acrylyl-CoA reductase (NADPH): Mnod_0808, Mnod_2846.
7) Propanoyl-CoA <=> (S)-Methylmalonyl-CoA. Reaction R01859 (Mnod_1878, Mnod_5510), as in step 12 of module M00373.
8) (S)-Methylmalonyl-CoA <=> (R)-Methylmalonyl-CoA. Reaction R02765 (Mnod_4142), as in step 13 of module M00373.
9) (R)-Methylmalonyl-CoA <=> Succinyl-CoA. Reaction R00833 (Mnod_4573, Mnod_5425), as in step 14 of module M00373.
10) Succinyl-CoA <=> Succinate. Reaction R00406. No gene is listed for this step.
11) Succinate <=> Fumarate. Quinone + Succinate <=> Hydroquinone + Fumarate (R02164, EC 1.3.5.1). Catalysed by succinate dehydrogenase flavoprotein subunit: Mnod_7244; succinate dehydrogenase iron-sulfur subunit: Mnod_7242; succinate dehydrogenase cytochrome b subunit: Mnod_7246; succinate dehydrogenase membrane anchor subunit: Mnod_7245; succinate dehydrogenase flavoprotein subunit: Mnod_8670; succinate dehydrogenase iron-sulfur subunit: Mnod_8673; succinate dehydrogenase subunit C: Mnod_8672; succinate dehydrogenase subunit D: Mnod_8671.
12) Fumarate <=> (S)-Malate. (S)-Malate <=> Fumarate + H2O (R01082, EC 4.2.1.2). Catalysed by fumarate hydratase, class II: Mnod_0695.
13) (S)-Malate <=> L-Malyl-CoA. Reaction R00406. No gene is listed for this step.
14) L-Malyl-CoA <=> Acetyl-CoA + Glyoxylate. Reaction R00473 (Mnod_7119, Mnod_7178), as in step 9 of module M00346.
15) From the product of step 6: Propanoyl-CoA <=> L-erythro-3-Methylmalyl-CoA. Reaction R00934 (Mnod_7119, Mnod_7178), as in step 9 of module M00373.
16) L-erythro-3-Methylmalyl-CoA <=> 2-Methylfumaryl-CoA. Reaction R05076 (Mnod_3627), as in step 8 of module M00373.
17) 2-Methylfumaryl-CoA <=> 3-Methylfumaryl-CoA. Reaction R09283. No gene is listed for this step.
18) 3-Methylfumaryl-CoA <=> (3S)-Citramalyl-CoA. 3-Methylfumaryl-CoA + H2O <=> (3S)-Citramalyl-CoA (R09282, EC 4.2.1.153). Catalysed by 3-methylfumaryl-CoA hydratase: Mnod_6786.
19) (3S)-Citramalyl-CoA <=> Acetyl-CoA + Pyruvate (R00237, EC 4.1.3.25). Catalysed by malyl-CoA/(S)-citramalyl-CoA lyase: Mnod_7119, Mnod_7178.

Reductive pentose phosphate cycle (Calvin cycle) (module M00165, partly present):
1) CO2 + D-Ribulose 1,5-bisphosphate <=> 3-Phospho-D-glycerate. Reaction R00024. No gene is listed for this step.
2) 3-Phospho-D-glycerate <=> 3-Phospho-D-glyceroyl phosphate. ATP + 3-Phospho-D-glycerate <=> ADP + 3-Phospho-D-glyceroyl phosphate (R01512, EC 2.7.2.3). Catalysed by phosphoglycerate kinase: Mnod_7284.
3) 3-Phospho-D-glyceroyl phosphate <=> D-Glyceraldehyde 3-phosphate. D-Glyceraldehyde 3-phosphate + Orthophosphate + NAD+ <=> 3-Phospho-D-glyceroyl phosphate + NADH + H+ (R01061, EC 1.2.1.12). Catalysed by glyceraldehyde 3-phosphate dehydrogenase (phosphorylating): Mnod_7286.
4) D-Glyceraldehyde 3-phosphate <=> Glycerone phosphate (R01015, EC 5.3.1.1). Catalysed by triosephosphate isomerase (TIM): Mnod_5571.
5) D-Glyceraldehyde 3-phosphate + Glycerone phosphate <=> D-Fructose 1,6-bisphosphate. D-Fructose 1,6-bisphosphate <=> Glycerone phosphate + D-Glyceraldehyde 3-phosphate (R01068, EC 4.1.2.13). Catalysed by fructose-bisphosphate aldolase, class I: Mnod_3208; fructose-bisphosphate aldolase, class II: Mnod_7283.
6) D-Fructose 1,6-bisphosphate <=> D-Fructose 6-phosphate. D-Fructose 1,6-bisphosphate + H2O <=> D-Fructose 6-phosphate + Orthophosphate (R00762, EC 3.1.3.11). Catalysed by fructose-1,6-bisphosphatase I: Mnod_0319; fructose-1,6-bisphosphatase II / sedoheptulose-1,7-bisphosphatase: Mnod_3263.
7) D-Fructose 6-phosphate + D-Glyceraldehyde 3-phosphate <=> D-Erythrose 4-phosphate + D-Xylulose 5-phosphate. Reaction R01067 (Mnod_2874, Mnod_4382, Mnod_4383, Mnod_4387, Mnod_5659, Mnod_5660), as in step 8 of module M00004.
8) D-Erythrose 4-phosphate + Glycerone phosphate <=> Sedoheptulose 1,7-bisphosphate. Sedoheptulose 1,7-bisphosphate <=> Glycerone phosphate + D-Erythrose 4-phosphate (R01829, EC 4.1.2.13). Catalysed by fructose-bisphosphate aldolase, class I: Mnod_3208; fructose-bisphosphate aldolase, class II: Mnod_7283.
9) From the product of step 7: D-Erythrose 4-phosphate + D-Fructose 6-phosphate <=> Sedoheptulose 7-phosphate + D-Glyceraldehyde 3-phosphate. Reaction R08575 (Mnod_7445), as in step 7 of module M00004.
10) From the product of step 8: Sedoheptulose 1,7-bisphosphate <=> Sedoheptulose 7-phosphate. Sedoheptulose 1,7-bisphosphate + H2O <=> Sedoheptulose 7-phosphate + Orthophosphate (R01845, EC 3.1.3.11, 3.1.3.37). Catalysed by fructose-1,6-bisphosphatase II / sedoheptulose-1,7-bisphosphatase: Mnod_3263.
11) Sedoheptulose 7-phosphate + D-Glyceraldehyde 3-phosphate <=> D-Ribose 5-phosphate + D-Xylulose 5-phosphate. Reaction R01641 (Mnod_2874, Mnod_4382, Mnod_4383, Mnod_4387, Mnod_5659, Mnod_5660), as in step 6 of module M00004.
12) D-Ribose 5-phosphate <=> D-Ribulose 5-phosphate. Reaction R01056 (Mnod_4669), as in step 5 of module M00004.
13) From the product of step 11: D-Xylulose 5-phosphate <=> D-Ribulose 5-phosphate. Reaction R01529 (Mnod_1739), as in step 4 of module M00004.
14) D-Ribulose 5-phosphate <=> D-Ribulose 1,5-bisphosphate. ATP + D-Ribulose 5-phosphate <=> ADP + D-Ribulose 1,5-bisphosphate (R01523, EC 2.7.1.19). Catalysed by phosphoribulokinase: Mnod_0320.

Methylaspartate cycle (module M00740, partly present):
1) Oxaloacetate + Acetyl-CoA <=> Citrate. Citrate + CoA <=> Acetyl-CoA + H2O + Oxaloacetate (R00351, EC 2.3.3.1). Catalysed by citrate synthase: Mnod_1524.
2) Citrate <=> cis-Aconitate. Citrate <=> cis-Aconitate + H2O (R01325, EC 4.2.1.3). Catalysed by aconitate hydratase: Mnod_0174, Mnod_2774.
3) cis-Aconitate <=> Isocitrate. Isocitrate <=> cis-Aconitate + H2O (R01900, EC 4.2.1.3). Catalysed by aconitate hydratase: Mnod_0174, Mnod_2774.
4) Isocitrate <=> Oxalosuccinate. Isocitrate + NADP+ <=> Oxalosuccinate + NADPH + H+ (R01899, EC 1.1.1.42). Catalysed by isocitrate dehydrogenase: Mnod_4814.
5) Oxalosuccinate <=> 2-Oxoglutarate. Oxalosuccinate <=> 2-Oxoglutarate + CO2 (R00268, EC 1.1.1.42). Catalysed by isocitrate dehydrogenase: Mnod_4814.
6) 2-Oxoglutarate <=> L-Glutamate. L-Glutamate + NADP+ + H2O <=> 2-Oxoglutarate + Ammonia + NADPH + H+ (R00248, EC 1.4.1.13, 1.4.1.3). Catalysed by glutamate dehydrogenase (NAD(P)+): Mnod_0895; glutamate synthase (NADPH) large chain: Mnod_1170; glutamate synthase (NADPH) small chain: Mnod_1172.
7) L-Glutamate <=> L-threo-3-Methylaspartate. Reaction R00262. No gene is listed for this step.
8) L-threo-3-Methylaspartate <=> Mesaconate. Reaction R03696. No gene is listed for this step.
9) Mesaconate <=> 2-Methylfumaryl-CoA. Reaction R10904. No gene is listed for this step.
10) 2-Methylfumaryl-CoA <=> L-erythro-3-Methylmalyl-CoA. Reaction R05076 (Mnod_3627), as in step 8 of module M00373.
11) L-erythro-3-Methylmalyl-CoA <=> Glyoxylate. Reaction R00934 (Mnod_7119, Mnod_7178), as in step 9 of module M00373.
12) Glyoxylate + Acetyl-CoA <=> L-Malyl-CoA. Reaction R00473 (Mnod_7119, Mnod_7178), as in step 9 of module M00346.
13) L-Malyl-CoA <=> (S)-Malate. Reaction R10612. No gene is listed for this step.
14) (S)-Malate <=> Oxaloacetate. Reaction R00342 (Mnod_1123), as in step 7 of module M00346.

Reductive citrate cycle (Arnon-Buchanan cycle) (module M00173, partly present):
1) Acetyl-CoA <=> Pyruvate. Reaction R01196 or R10866. No gene is listed for this step.
2) Pyruvate <=> Phosphoenolpyruvate. Reaction R00206 (Mnod_2849), as in step 2 of module M00169.
3) Phosphoenolpyruvate <=> Oxaloacetate. Reaction R00345 (Mnod_4503, Mnod_7118), as in step 6 of module M00346.
4) Oxaloacetate <=> (S)-Malate. Reaction R00342 (Mnod_1123), as in step 7 of module M00346.
5) (S)-Malate <=> Fumarate. Reaction R01082 (Mnod_0695), as in step 12 of module M00376.
6) Fumarate <=> Succinate. Reaction R02164 (Mnod_7244, Mnod_7242, Mnod_7246, Mnod_7245, Mnod_8670, Mnod_8673, Mnod_8672, Mnod_8671), as in step 11 of module M00376.
7) Succinate <=> Succinyl-CoA. ATP + Succinate + CoA <=> ADP + Orthophosphate + Succinyl-CoA (R00405, EC 6.2.1.5). Catalysed by succinyl-CoA synthetase alpha subunit: Mnod_1125; succinyl-CoA synthetase beta subunit: Mnod_1124.
8) Succinyl-CoA <=> 2-Oxoglutarate. Reaction R01197. No gene is listed for this step.
9) 2-Oxoglutarate <=> Isocitrate. Isocitrate + NADP+ <=> 2-Oxoglutarate + CO2 + NADPH + H+ (R00267, EC 1.1.1.42). Catalysed by isocitrate dehydrogenase: Mnod_4814.
10) Isocitrate <=> cis-Aconitate. Reaction R01900 (Mnod_0174, Mnod_2774), as in step 3 of module M00740.
11) cis-Aconitate <=> Citrate. Reaction R01325 (Mnod_0174, Mnod_2774), as in step 2 of module M00740.
12) Citrate <=> (3S)-Citryl-CoA. Reaction R01322. No gene is listed for this step.
13) (3S)-Citryl-CoA <=> Oxaloacetate + Acetyl-CoA. Reaction R00354. No gene is listed for this step.

Phenylacetate degradation, phenylaxetate => acetyl-CoA/succinyl-CoA (module M00878, partly present):
1) Phenylacetic acid <=> Phenylacetyl-CoA. ATP + Phenylacetic acid + CoA <=> AMP + Diphosphate + Phenylacetyl-CoA (R02539, EC 6.2.1.30). Catalysed by phenylacetate-CoA ligase: Mnod_3367, Mnod_5526.
2) Phenylacetyl-CoA <=> 2-(1,2-Epoxy-1,2-dihydrophenyl)acetyl-CoA. Phenylacetyl-CoA + Oxygen + NADPH + H+ <=> 2-(1,2-Epoxy-1,2-dihydrophenyl)acetyl-CoA + H2O + NADP+ (R09838, EC 1.14.13.149). Catalysed by ring-1,2-phenylacetyl-CoA epoxidase subunit PaaA: Mnod_3351, Mnod_3356, Mnod_7199; ring-1,2-phenylacetyl-CoA epoxidase subunit PaaB: Mnod_3355, Mnod_7198; ring-1,2-phenylacetyl-CoA epoxidase subunit PaaC: Mnod_3354, Mnod_7197; ring-1,2-phenylacetyl-CoA epoxidase subunit PaaD: Mnod_3353, Mnod_7196; ring-1,2-phenylacetyl-CoA epoxidase subunit PaaE: Mnod_3352, Mnod_7195.
3) 2-(1,2-Epoxy-1,2-dihydrophenyl)acetyl-CoA <=> 2-Oxepin-2(3H)-ylideneacetyl-CoA (R09837, EC 5.3.3.18). Catalysed by 2-(1,2-epoxy-1,2-dihydrophenyl)acetyl-CoA isomerase: Mnod_3363, Mnod_5524.
4) 2-Oxepin-2(3H)-ylideneacetyl-CoA <=> 3-Oxo-5,6-dehydrosuberyl-CoA semialdehyde. 2-Oxepin-2(3H)-ylideneacetyl-CoA + H2O <=> 3-Oxo-5,6-dehydrosuberyl-CoA semialdehyde (R09836, EC 3.3.2.12). Catalysed by oxepin-CoA hydrolase / 3-oxo-5,6-dehydrosuberyl-CoA semialdehyde dehydrogenase: Mnod_3359.
5) 3-Oxo-5,6-dehydrosuberyl-CoA semialdehyde <=> 3-Oxo-5,6-dehydrosuberyl-CoA. 3-Oxo-5,6-dehydrosuberyl-CoA semialdehyde + NADP+ + H2O <=> 3-Oxo-5,6-dehydrosuberyl-CoA + NADPH + H+ (R09820, EC 1.2.1.91). Catalysed by oxepin-CoA hydrolase / 3-oxo-5,6-dehydrosuberyl-CoA semialdehyde dehydrogenase: Mnod_3359.
6) 3-Oxo-5,6-dehydrosuberyl-CoA <=> 5-Carboxy-2-pentenoyl-CoA. 3-Oxo-5,6-dehydrosuberyl-CoA + CoA <=> 5-Carboxy-2-pentenoyl-CoA + Acetyl-CoA (R09839, EC 2.3.1.223). Catalysed by 2-(1,2-epoxy-1,2-dihydrophenyl)acetyl-CoA isomerase: Mnod_3363, Mnod_5524.
7) 5-Carboxy-2-pentenoyl-CoA <=> (3S)-3-Hydroxyadipyl-CoA. 5-Carboxy-2-pentenoyl-CoA + H2O <=> (3S)-3-Hydroxyadipyl-CoA (R06942, EC 4.2.1.17). Catalysed by enoyl-CoA hydratase: Mnod_0153; 3-hydroxyacyl-CoA dehydrogenase / enoyl-CoA hydratase / 3-hydroxybutyryl-CoA epimerase: Mnod_5242.
8) (3S)-3-Hydroxyadipyl-CoA <=> 3-Oxoadipyl-CoA. (3S)-3-Hydroxyadipyl-CoA + NAD+ <=> 3-Oxoadipyl-CoA + NADH + H+ (R06941, EC 1.1.1.157, 1.1.1.35). Catalysed by 3-hydroxybutyryl-CoA dehydrogenase: Mnod_0462, Mnod_5261; 3-hydroxyacyl-CoA dehydrogenase / enoyl-CoA hydratase / 3-hydroxybutyryl-CoA epimerase: Mnod_5242.
9) 3-Oxoadipyl-CoA <=> Succinyl-CoA. Succinyl-CoA + Acetyl-CoA <=> CoA + 3-Oxoadipyl-CoA (R00829, EC 2.3.1.16, 2.3.1.174). Catalysed by acetyl-CoA acyltransferase: Mnod_5443; 3-oxoadipyl-CoA thiolase: Mnod_2813, Mnod_3361.

Semi-phosphorylative Entner-Doudoroff pathway, gluconate => glycerate-3P (module M00308, partly present):
1) D-Gluconic acid <=> 2-Dehydro-3-deoxy-D-gluconate. Reaction R01538. No gene is listed for this step.
2) 2-Dehydro-3-deoxy-D-gluconate <=> 2-Dehydro-3-deoxy-6-phospho-D-gluconate. ATP + 2-Dehydro-3-deoxy-D-gluconate <=> ADP + 2-Dehydro-3-deoxy-6-phospho-D-gluconate (R01541, EC 2.7.1.45). Catalysed by 2-dehydro-3-deoxygluconokinase: Mnod_4546.
3) 2-Dehydro-3-deoxy-6-phospho-D-gluconate <=> D-Glyceraldehyde 3-phosphate + Pyruvate (R05605, EC 4.1.2.14). Catalysed by 2-dehydro-3-deoxyphosphogluconate aldolase / (4S)-4-hydroxy-2-oxoglutarate aldolase: Mnod_4545.
4) D-Glyceraldehyde 3-phosphate <=> 3-Phospho-D-glyceroyl phosphate. Reaction R01061 (Mnod_7286), as in step 3 of module M00165.
5) 3-Phospho-D-glyceroyl phosphate <=> 3-Phospho-D-glycerate. Reaction R01512 (Mnod_7284), as in step 2 of module M00165.

Nicotinate degradation, nicotinate => fumarate (module M00622, partly present):
1) Nicotinate <=> 6-Hydroxynicotinate. Nicotinate + H2O + 2 Ferricytochrome <=> 6-Hydroxynicotinate + 2 Ferrocytochrome + 2 H+ (R09473, EC 1.17.2.1). Catalysed by nicotinate dehydrogenase subunit A: Mnod_8450; nicotinate dehydrogenase subunit B: Mnod_8451.
2) 6-Hydroxynicotinate <=> 2,5-Dihydroxypyridine. Reaction R08764. No gene is listed for this step.
3) 2,5-Dihydroxypyridine <=> N-Formylmaleamic acid. Reaction R09125. No gene is listed for this step.
4) N-Formylmaleamic acid <=> Maleamate. Reaction R09126. No gene is listed for this step.
5) Maleamate <=> Maleic acid. Maleic acid + Ammonia <=> Maleamate + H2O (R03540, EC 3.5.1.107). Catalysed by maleamate amidohydrolase: Mnod_7953.
6) Maleic acid <=> Fumarate (R01087, EC 5.2.1.1). Catalysed by maleate isomerase: Mnod_0887, Mnod_7935.

Dimethylsulfoniopropionate (DMSP) degradation, demethylation pathway, DMSP => methanethiol (module M00990, partly present):
1) S,S-Dimethyl-beta-propiothetin <=> 3-(Methylthio)propanoate. Reaction R10333. No gene is listed for this step.
2) 3-(Methylthio)propanoate <=> 3-(Methylthio)propanoyl-CoA. ATP + 3-(Methylthio)propanoate + CoA <=> AMP + Diphosphate + 3-(Methylthio)propanoyl-CoA (R10820, EC 6.2.1.44). Catalysed by 3-(methylthio)propionyl---CoA ligase: Mnod_2080, Mnod_4392.
3) 3-(Methylthio)propanoyl-CoA <=> 3-(Methylthio)acryloyl-CoA. 3-(Methylthio)propanoyl-CoA + Acceptor <=> 3-(Methylthio)acryloyl-CoA + Reduced acceptor (R11130, EC 1.3.99.41). Catalysed by 3-(methylsulfanyl)propanoyl-CoA dehydrogenase: Mnod_2841, Mnod_5238.
4) 3-(Methylthio)acryloyl-CoA <=> Methanethiol + Acetaldehyde. 3-(Methylthio)acryloyl-CoA + 2 H2O <=> Acetaldehyde + Methanethiol + CoA + CO2 (R10936, EC 4.2.1.155). Catalysed by (methylthio)acryloyl-CoA hydratase: Mnod_6456.

Further reactions:
- Crotonoyl-CoA <=> (S)-3-Hydroxybutanoyl-CoA. (S)-3-Hydroxybutanoyl-CoA <=> Crotonoyl-CoA + H2O (R03026, EC 4.2.1.17). Catalysed by enoyl-CoA hydratase: Mnod_0153; 3-hydroxyacyl-CoA dehydrogenase / enoyl-CoA hydratase / 3-hydroxybutyryl-CoA epimerase: Mnod_5242.
- (S)-3-Hydroxybutanoyl-CoA <=> Acetoacetyl-CoA. (S)-3-Hydroxybutanoyl-CoA + NAD+ <=> Acetoacetyl-CoA + NADH + H+ (R01975, EC 1.1.1.35). Catalysed by 3-hydroxyacyl-CoA dehydrogenase / enoyl-CoA hydratase / 3-hydroxybutyryl-CoA epimerase: Mnod_5242; 3-hydroxyacyl-CoA dehydrogenase: Mnod_3360, Mnod_5442.
- Catechol <=> 2-Hydroxymuconate semialdehyde. Catechol + Oxygen <=> 2-Hydroxymuconate semialdehyde (R00816, EC 1.13.11.2). Catalysed by catechol 2,3-dioxygenase: Mnod_5141.
- 2-Hydroxymuconate <=> gamma-Oxalocrotonate (R03966, EC 5.3.2.6). Catalysed by 4-oxalocrotonate tautomerase: Mnod_0818, Mnod_4689, Mnod_6731.
- 2-Hydroxy-2,4-pentadienoate <=> 4-Hydroxy-2-oxopentanoate. 2-Hydroxy-2,4-pentadienoate + H2O <=> 4-Hydroxy-2-oxopentanoate (R02601, EC 4.2.1.80). Catalysed by 2-keto-4-pentenoate hydratase: Mnod_0105, Mnod_0200.
- 4-Methylcatechol <=> 2-Hydroxy-5-methyl-cis,cis-muconic semialdehyde. 4-Methylcatechol + Oxygen <=> 2-Hydroxy-5-methyl-cis,cis-muconic semialdehyde (R05295, EC 1.13.11.2). Catalysed by catechol 2,3-dioxygenase: Mnod_5141.
- 2-Hydroxy-5-methyl-cis,cis-muconate <=> 2-Oxo-5-methyl-cis-muconate (R05389, EC 5.3.2.6). Catalysed by 4-oxalocrotonate tautomerase: Mnod_0818, Mnod_4689, Mnod_6731.
- 5-Oxopentanoate <=> Glutarate. 5-Oxopentanoate + NAD+ + H2O <=> Glutarate + NADH + H+ (R02401, EC 1.2.1.20). Catalysed by succinate-semialdehyde dehydrogenase / glutarate-semialdehyde dehydrogenase: Mnod_0746, Mnod_3732, Mnod_3956, Mnod_3971, Mnod_4681, Mnod_8306.
- Glutarate <=> Glutaryl-CoA. Glutarate + Succinyl-CoA <=> Glutaryl-CoA + Succinate (R13035, EC 2.8.3.-). Catalysed by glutaryl-CoA transferase: Mnod_1263.
- Glutaryl-CoA <=> Crotonoyl-CoA. Glutaryl-CoA + Electron-transferring flavoprotein <=> Crotonoyl-CoA + Reduced electron-transferring flavoprotein + CO2 (R02488, EC 1.3.8.6). Catalysed by glutaryl-CoA dehydrogenase: Mnod_1268.
